One subsystem of SRR9275343.asm1 (Gibbons-Lab/2021_microbiome_course_data), a genome-scale metabolic model of an organism or community that the file does not name: 167 reactions and 112 genes.
The model file names no subsystems; reactions are grouped by the subsystem or pathway that their identifiers have in BiGG, VMH, KEGG or MetaCyc, so a group may be only a fragment of its pathway.

reaction | equation | compartment | EC | gene rule | PMID
2 Phosphoglycolate transport inout via proton symport | 2-Phosphoglycolate [extracellular space] + H+ [extracellular space] <-> 2-Phosphoglycolate [cytosol] + H+ [cytosol] | several | - | - | -
3 methylbutanoic acid transport H symport | 3 methylbutanoic acid [cytosol] + H+ [cytosol] <-> 3 methylbutanoic acid [extracellular space] + H+ [extracellular space] | several | - | - | -
MNXR68734 | 4-Hydroxy-benzyl alcohol [extracellular space] <-> 4-Hydroxy-benzyl alcohol [cytosol] | several | - | - | -
Trans-4-Hydroxy-L-proline transport (transport mechanism unknown - evidence from biolog data) | Trans 4 Hydroxy L proline [extracellular space] <-> Trans 4 Hydroxy L proline [cytosol] | several | - | - | -
Acetoacetate transport (transport mechanism unknown - evidence from biolog data) | Acetoacetate [extracellular space] <-> Acetoacetate [cytosol] | several | - | - | -
N-Acetyl-D-glucosamine transport via PEP:Pyr PTS | N-Acetyl-D-glucosamine [extracellular space] + Phosphoenolpyruvate [cytosol] -> N-Acetyl-D-glucosamine 6-phosphate [cytosol] + Pyruvate [cytosol] | several | - | k79_63_224 or k79_63_25 or (k79_63_224 and k79_63_25) | -
Galactose transport via PTS | D-Galactose [extracellular space] + Phosphoenolpyruvate [cytosol] <-> D-Galactose 6-phosphate [cytosol] + Pyruvate [cytosol] | several | - | k79_63_224 | -
L-alanine transport via ABC system | L-Alanine [extracellular space] + ATP [cytosol] + H2O [cytosol] -> ADP [cytosol] + L-Alanine [cytosol] + H+ [cytosol] + Phosphate [cytosol] | several | - | k79_61_255 or k79_61_256 or k79_61_359 or k79_61_43 or (k79_23_25 and k79_23_26 and k79_23_27 and k79_23_28 and k79_23_29) | -
Arbutin transport via PEPPyr PTS | Arbutin [extracellular space] + Phosphoenolpyruvate [cytosol] -> Arbutin 6-phosphate [cytosol] + Pyruvate [cytosol] | several | - | k79_63_224 or (k79_63_224 and k79_63_25) | -
L-arabinose transport via ABC system | L-Arabinose [extracellular space] + ATP [cytosol] + H2O [cytosol] -> ADP [cytosol] + L-Arabinose [cytosol] + H+ [cytosol] + Phosphate [cytosol] | several | 3.6.3.17 | k79_41_5 and k79_41_50 | -
L-arabinose transport via proton symport | L-Arabinose [extracellular space] + H+ [extracellular space] -> L-Arabinose [cytosol] + H+ [cytosol] | several | - | k79_41_42 or k79_41_51 or k79_5_16 | -
L-ascorbate transport via PEP:Pyr PTS | L-Ascorbate [extracellular space] + Phosphoenolpyruvate [cytosol] -> L-ascorbate-6-phosphate [cytosol] + Pyruvate [cytosol] | several | - | k79_63_224 | -
L-aspartate transport via ABC system | L-Aspartate [extracellular space] + ATP [cytosol] + H2O [cytosol] -> ADP [cytosol] + L-Aspartate [cytosol] + H+ [cytosol] + Phosphate [cytosol] | several | 3.6.3.21 | k79_61_254 or k79_61_255 or k79_61_256 or k79_61_359 or k79_61_43 or (k79_61_255 and k79_61_256) | -
Beta Alanine transport in via proton symport | Beta-Alanine [extracellular space] + H+ [extracellular space] -> Beta-Alanine [cytosol] + H+ [cytosol] | several | - | k79_31_7 or k79_44_29 | -
Biotin ABC transporter | ATP [cytosol] + Biotin [extracellular space] + H2O [cytosol] -> ADP [cytosol] + Biotin [cytosol] + H+ [cytosol] + Phosphate [cytosol] | several | - | k79_36_99 and k79_61_233 | -
Calcium efflux  via ABC system | ATP [cytosol] + Calcium [cytosol] + H2O [cytosol] -> ADP [cytosol] + Calcium [extracellular space] + H+ [cytosol] + Phosphate [cytosol] | several | 3.6.3.8 | k79_41_13 | -
Cadmium transport out via ABC system | ATP [cytosol] + Cadmium [cytosol] + H2O [cytosol] -> ADP [cytosol] + Cadmium [extracellular space] + H+ [cytosol] + Phosphate [cytosol] | several | 3.6.3.3, 3.6.3.46 | k79_5_118 or k79_65_59 | -
Cellobiose transport via ATP transporter | ATP [cytosol] + Cellobiose [extracellular space] + H2O [cytosol] -> ADP [cytosol] + Cellobiose [cytosol] + H+ [cytosol] + Phosphate [cytosol] | several | - | k79_2_130 | -
Choline sulfate transport in via ABC system | ATP [cytosol] + Choline sulfate [extracellular space] + H2O [cytosol] -> ADP [cytosol] + Choline sulfate [cytosol] + H+ [cytosol] + Phosphate [cytosol] | several | - | k79_36_71 | -
COAt | CoA [extracellular space] <-> CoA [cytosol] | several | - | - | -
L-carnitine transport via ABC system | ATP [cytosol] + L-Carnitine [extracellular space] + H2O [cytosol] -> ADP [cytosol] + L-Carnitine [cytosol] + H+ [cytosol] + Phosphate [cytosol] | several | - | k79_36_71 | -
L-cysteine transport via ABC system | ATP [cytosol] + L-Cysteine [extracellular space] + H2O [cytosol] -> ADP [cytosol] + L-Cysteine [cytosol] + H+ [cytosol] + Phosphate [cytosol] | several | 3.6.3.21 | k79_61_255 or k79_61_256 or k79_61_359 or k79_61_43 or (k79_61_255 and k79_61_332 and k79_61_362) | -
Major Facilitator(MFS) TCDB:2.A.1.14.6 | Chloride [extracellular space] <-> Chloride [cytosol] | several | - | k79_5_128 | -
D-alanine transport via proton symport | D-Alanine [extracellular space] + H+ [extracellular space] -> D-Alanine [cytosol] + H+ [cytosol] | several | - | k79_5_143 or k79_5_147 | -
Dextrin transport in via proton symport | Dextrin [extracellular space] + H+ [extracellular space] -> Dextrin [cytosol] + H+ [cytosol] | several | - | - | -
Dipeptide transport via ABC system  ala asp | Ala L asp L [extracellular space] + ATP [cytosol] + H2O [cytosol] -> ADP [cytosol] + Ala L asp L [cytosol] + H+ [cytosol] + Phosphate [cytosol] | several | - | k79_2_129 and k79_2_130 and k79_49_19 | -
Dipeptide transport via ABC system  gly glu | ATP [cytosol] + Gly glu L [extracellular space] + H2O [cytosol] -> ADP [cytosol] + Gly glu L [cytosol] + H+ [cytosol] + Phosphate [cytosol] | several | - | k79_2_129 and k79_2_130 and k79_49_19 | -
Dipeptide transport via ABC system  met ala | ATP [cytosol] + H2O [cytosol] + Met L ala L C8H16N2O3S [extracellular space] -> ADP [cytosol] + H+ [cytosol] + Met L ala L C8H16N2O3S [cytosol] + Phosphate [cytosol] | several | - | k79_2_129 and k79_2_130 and k79_49_19 | -
Dipeptide transport via ABC system  gly asp | ATP [cytosol] + Gly asp L [extracellular space] + H2O [cytosol] -> ADP [cytosol] + Gly asp L [cytosol] + H+ [cytosol] + Phosphate [cytosol] | several | - | k79_2_129 and k79_2_130 and k79_49_19 | -
Dipeptide transport via ABC system  gly pro L | ATP [cytosol] + Gly pro L C7H12N2O3 [extracellular space] + H2O [cytosol] -> ADP [cytosol] + Gly pro L C7H12N2O3 [cytosol] + H+ [cytosol] + Phosphate [cytosol] | several | - | k79_2_129 and k79_2_130 and k79_49_19 | -
Dipeptide transport via ABC system  cgly | ATP [cytosol] + Cys Gly [extracellular space] + H2O [cytosol] -> ADP [cytosol] + Cys Gly [cytosol] + H+ [cytosol] + Phosphate [cytosol] | several | - | k79_2_129 and k79_2_130 and k79_49_19 | -
Dipeptide transport via ABC system  ala glu | Ala L glu L [extracellular space] + ATP [cytosol] + H2O [cytosol] -> ADP [cytosol] + Ala L glu L [cytosol] + H+ [cytosol] + Phosphate [cytosol] | several | - | k79_2_129 and k79_2_130 and k79_49_19 | -
Dipeptide transport via ABC system  gly asn | ATP [cytosol] + Gly asn L [extracellular space] + H2O [cytosol] -> ADP [cytosol] + Gly asn L [cytosol] + H+ [cytosol] + Phosphate [cytosol] | several | - | k79_2_129 and k79_2_130 and k79_49_19 | -
5-Deoxy-D-ribose transport by diffusion | 5'-deoxyribose [cytosol] -> 5'-deoxyribose [extracellular space] | several | - | - | -
D-serine transport via proton symport | H+ [extracellular space] + D-Serine [extracellular space] -> H+ [cytosol] + D-Serine [cytosol] | several | - | k79_5_143 or k79_5_147 | -
1-deoxy-d-xyluose transport | 1-deoxy-D-xylulose [extracellular space] <-> 1-deoxy-D-xylulose [periplasm] | several | - | - | -
Iron (II) transport via ABC system | ATP [cytosol] + Fe2+ [extracellular space] + H2O [cytosol] -> ADP [cytosol] + Fe2+ [cytosol] + H+ [cytosol] + Phosphate [cytosol] | several | - | k79_2_110 or k79_61_218 or k79_63_180 | -
Iron (III) transport via ABC system | ATP [cytosol] + Iron (Fe3+) [extracellular space] + H2O [cytosol] -> ADP [cytosol] + Iron (Fe3+) [cytosol] + H+ [cytosol] + Phosphate [cytosol] | several | 3.6.3.30 | k79_23_5 or k79_44_151 or k79_61_147 or k79_61_61 | -
Ferric iron uptake, plasma membrane | Iron (Fe3+) [extracellular space] <-> Iron (Fe3+) [cytosol] | several | - | k79_5_157 | -
Iron  III  dicitrate transport via ABC system | ATP [cytosol] + 2 Citrate [extracellular space] + Iron (Fe3+) [extracellular space] + H2O [cytosol] -> ADP [cytosol] + 2 Citrate [cytosol] + Iron (Fe3+) [cytosol] + H+ [cytosol] + Phosphate [cytosol] | several | - | k79_61_147 or k79_61_61 | -
D-fructose transport via PEP:Pyr PTS | D-Fructose [extracellular space] + Phosphoenolpyruvate [cytosol] -> D-Fructose 1-phosphate [cytosol] + Pyruvate [cytosol] | several | - | k79_63_224 | -
D-fructose transport in via proton symport (periplasm) | D-Fructose [periplasm] + H+ [periplasm] -> D-Fructose [cytosol] + H+ [cytosol] | several | - | k79_49_110 | -
Galactomannan transport via ABC system | ATP [cytosol] + Galactomannan(n=4 repeat units mannose, alpha-1,4 man) [extracellular space] + H2O [cytosol] -> ADP [cytosol] + Galactomannan(n=4 repeat units mannose, alpha-1,4 man) [cytosol] + H+ [cytosol] + Phosphate [cytosol] | several | - | k79_2_127 and k79_2_128 | -
Galactomannan transport via ABC system | ATP [cytosol] + Galactomannan(n=6 repeat units mannose, alpha-1,4 man) [extracellular space] + H2O [cytosol] -> ADP [cytosol] + Galactomannan(n=6 repeat units mannose, alpha-1,4 man) [cytosol] + H+ [cytosol] + Phosphate [cytosol] | several | - | k79_2_127 and k79_2_128 | -
Galactitol transport via PEP:Pyr PTS | Galactitol [extracellular space] + Phosphoenolpyruvate [cytosol] -> Galactitol 1-phosphate [cytosol] + Pyruvate [cytosol] | several | - | k79_63_224 | -
D-galactose transport via ABC system | ATP [cytosol] + D-Galactose [extracellular space] + H2O [cytosol] -> ADP [cytosol] + D-Galactose [cytosol] + H+ [cytosol] + Phosphate [cytosol] | several | 3.6.3.17 | k79_5_40 and k79_5_41 | -
D galactose transport in via proton symport | D-Galactose [extracellular space] + H+ [extracellular space] -> D-Galactose [cytosol] + H+ [cytosol] | several | - | k79_39_3 or k79_49_110 or k79_5_16 | -
D-glucosamine transport via PEP:Pyr PTS | D-Glucosamine [extracellular space] + Phosphoenolpyruvate [cytosol] -> D-Glucosamine 6-phosphate [cytosol] + Pyruvate [cytosol] | several | - | k79_63_224 or k79_63_25 | -
D gluconate transport via proton symport | D Gluconate [extracellular space] + H+ [extracellular space] -> D Gluconate [cytosol] + H+ [cytosol] | several | - | k79_63_196 | -
D-gluconate transport via proton symport, reversible | D-Gluconate [extracellular space] + H+ [extracellular space] -> D-Gluconate [cytosol] + H+ [cytosol] | several | - | k79_63_196 | -
D-glucose transport via ABC system | ATP [cytosol] + D-Glucose [extracellular space] + H2O [cytosol] -> ADP [cytosol] + D-Glucose [cytosol] + H+ [cytosol] + Phosphate [cytosol] | several | 3.6.3.17 | (k79_41_18 and k79_41_50) or (k79_41_25 and k79_41_5) or (k79_5_40 and k79_5_41) or (k79_41_25 and k79_63_236 and k79_63_237) | -
D-glucose transport via PEP:Pyr PTS | D-Glucose [extracellular space] + Phosphoenolpyruvate [cytosol] -> D-Glucose 6-phosphate [cytosol] + Pyruvate [cytosol] | several | - | k79_63_224 or k79_63_25 or (k79_63_224 and k79_63_25) | -
L-glutamine transport via ABC system | ATP [cytosol] + L-Glutamine [extracellular space] + H2O [cytosol] -> ADP [cytosol] + L-Glutamine [cytosol] + H+ [cytosol] + Phosphate [cytosol] | several | 3.6.3.21 | k79_61_255 or k79_61_256 or k79_61_324 or k79_61_359 or k79_61_43 or (k79_61_255 and k79_61_256) or (k79_61_324 and k79_61_329) or (k79_61_331 and k79_61_359) or (k79_61_252 and k79_61_253 and k79_61_254 and k79_61_331) or (k79_61_255 and k79_61_329 and k79_61_331 and k79_61_332) | -
Glucan transport via ATP transporter | ATP [cytosol] + Beta-1,3/1,4-glucan (Barley, n=6, Glc beta1->3,4 Glc) [extracellular space] + H2O [cytosol] -> ADP [cytosol] + Beta-1,3/1,4-glucan (Barley, n=6, Glc beta1->3,4 Glc) [cytosol] + H+ [cytosol] + Phosphate [cytosol] | several | - | - | -
Glucan transport via ATP transporter | ATP [cytosol] + Beta-1,3/1,4-glucan (Barley, n=4, Glc beta1->3,4 Glc) [extracellular space] + H2O [cytosol] -> ADP [cytosol] + Beta-1,3/1,4-glucan (Barley, n=4, Glc beta1->3,4 Glc) [cytosol] + H+ [cytosol] + Phosphate [cytosol] | several | - | - | -
L-glutamate transport via ABC system | ATP [cytosol] + L-Glutamate [extracellular space] + H2O [cytosol] -> ADP [cytosol] + L-Glutamate [cytosol] + H+ [cytosol] + Phosphate [cytosol] | several | 3.6.3.21 | k79_61_254 or k79_61_255 or k79_61_256 or k79_61_359 or k79_61_43 or (k79_61_254 and k79_61_256) or (k79_61_255 and k79_61_256) | -
Glycine betaine transport via ABC system | ATP [cytosol] + Glycine betaine [extracellular space] + H2O [cytosol] -> ADP [cytosol] + Glycine betaine [cytosol] + H+ [cytosol] + Phosphate [cytosol] | several | - | k79_2_110 or k79_31_21 or k79_36_71 or k79_44_151 or (k79_31_20 and k79_31_21) | -
Sn-Glycerol 3-phosphate transport via ABC system | ATP [cytosol] + Glycerol 3-phosphate [extracellular space] + H2O [cytosol] -> ADP [cytosol] + Glycerol 3-phosphate [cytosol] + H+ [cytosol] + Phosphate [cytosol] | several | 3.6.3.20 | (k79_5_49 and k79_63_236) or (k79_23_50 and k79_41_25 and k79_63_236) | -
Glycine transport via ABC system | ATP [cytosol] + Glycine [periplasm] + H2O [cytosol] -> ADP [cytosol] + Glycine [cytosol] + H+ [cytosol] + Phosphate [cytosol] | several | - | (k79_61_252 and k79_61_254 and k79_61_331) or (k79_23_25 and k79_23_26 and k79_23_27 and k79_23_28 and k79_23_29) | -
Glutathione transport | ATP [cytosol] + Reduced glutathione [extracellular space] + H2O [cytosol] -> ADP [cytosol] + Reduced glutathione [cytosol] + H+ [cytosol] + Phosphate [cytosol] | several | - | k79_49_19 or (k79_2_128 and k79_49_19) or (k79_2_129 and k79_49_19) or (k79_61_255 and k79_61_332) or (k79_2_128 and k79_2_129 and k79_49_19) | -
H2s transport (diffusion) | Hydrogen sulfide [cytosol] <-> Hydrogen sulfide [extracellular space] | several | - | none (spontaneous) | -
L-histidine transport via ABC system | ATP [cytosol] + H2O [cytosol] + L-Histidine [extracellular space] -> ADP [cytosol] + H+ [cytosol] + L-Histidine [cytosol] + Phosphate [cytosol] | several | 3.6.3.21 | k79_61_251 or k79_61_255 or k79_61_256 or k79_61_359 or k79_61_43 | -
L histidine reversible transport via proton symport | H+ [extracellular space] + L-Histidine [extracellular space] -> H+ [cytosol] + L-Histidine [cytosol] | several | - | k79_44_29 | -
Hydroxymethl pyrimidine phosphate ABC transport | 4-Amino-5-hydroxymethyl-2-methylpyrimidine [extracellular space] + ATP [cytosol] + H2O [cytosol] -> 4-Amino-5-hydroxymethyl-2-methylpyrimidine [cytosol] + ADP [cytosol] + H+ [cytosol] + Phosphate [cytosol] | several | - | k79_31_3 and k79_36_86 | -
Hydroquinone transport inout via proton symport | H+ [extracellular space] + Hydroquinone [extracellular space] <-> H+ [cytosol] + Hydroquinone [cytosol] | several | - | - | -
L-isoleucine transport via ABC system | ATP [cytosol] + H2O [cytosol] + L-Isoleucine [extracellular space] -> ADP [cytosol] + H+ [cytosol] + L-Isoleucine [cytosol] + Phosphate [cytosol] | several | - | k79_61_255 or k79_61_256 or k79_61_359 or k79_61_43 or (k79_23_25 and k79_23_26 and k79_23_27 and k79_23_28 and k79_23_29) | -
L isoleucine reversible transport via proton symport | H+ [extracellular space] + L-Isoleucine [extracellular space] -> H+ [cytosol] + L-Isoleucine [cytosol] | several | - | k79_61_179 and k79_61_180 | -
Myo-Inositol transport (transport mechanism unknown - evidence from biolog data) | Myo-Inositol [extracellular space] <-> Myo-Inositol [cytosol] | several | - | - | -
Inositol transport in via ABC transport | ATP [cytosol] + H2O [cytosol] + Myo-Inositol [extracellular space] -> ADP [cytosol] + H+ [cytosol] + Myo-Inositol [cytosol] + Phosphate [cytosol] | several | - | k79_41_19 and k79_41_25 and k79_5_41 | -
Inositol transport in via proton symport | H+ [extracellular space] + Myo-Inositol [extracellular space] -> H+ [cytosol] + Myo-Inositol [cytosol] | several | - | k79_2_139 or k79_5_16 | -
Lactose transport via ABC system (import) | ATP [cytosol] + H2O [cytosol] + Lactose [extracellular space] -> ADP [cytosol] + H+ [cytosol] + Lactose [cytosol] + Phosphate [cytosol] | several | - | (k79_41_18 and k79_41_50) or (k79_41_18 and k79_63_236) | -
Cysteate transport via ABC system | L-Cysteate [extracellular space] + ATP [cytosol] + H2O [cytosol] -> L-Cysteate [cytosol] + ADP [cytosol] + H+ [cytosol] + Phosphate [cytosol] | several | - | k79_23_61 | -
L-leucine transport via ABC system | ATP [cytosol] + H2O [cytosol] + L-Leucine [extracellular space] -> ADP [cytosol] + H+ [cytosol] + L-Leucine [cytosol] + Phosphate [cytosol] | several | - | k79_61_255 or k79_61_256 or k79_61_359 or k79_61_43 or (k79_23_25 and k79_23_26 and k79_23_27 and k79_23_28 and k79_23_29) | -
L-leucine transport in via sodium symport | L-Leucine [periplasm] + Sodium [periplasm] <-> L-Leucine [cytosol] + Sodium [cytosol] | several | - | - | -
L leucine reversible transport via proton symport | H+ [extracellular space] + L-Leucine [extracellular space] -> H+ [cytosol] + L-Leucine [cytosol] | several | - | k79_61_342 or (k79_61_179 and k79_61_180) | -
Lipoate transport via proton symport | H+ [extracellular space] + Lipoate [extracellular space] -> H+ [cytosol] + Lipoate [cytosol] | several | - | k79_65_23 | -
Laminoribiose transport via ABC-transporter | ATP [cytosol] + H2O [cytosol] + Laminaribiose [extracellular space] -> ADP [cytosol] + H+ [cytosol] + Laminaribiose [cytosol] + Phosphate [cytosol] | several | - | k79_5_40 and k79_5_41 | -
MALTHPabc | ATP [cytosol] + H2O [cytosol] + Maltoheptaose [extracellular space] -> ADP [cytosol] + H+ [cytosol] + Maltoheptaose [cytosol] + Phosphate [cytosol] | several | - | k79_41_25 and k79_41_5 | -
Maltohexaose transport via ABC system | ATP [cytosol] + H2O [cytosol] + Maltohexaose [extracellular space] -> ADP [cytosol] + H+ [cytosol] + Maltohexaose [cytosol] + Phosphate [cytosol] | several | - | k79_41_25 and k79_5_40 and k79_5_41 | -
Maltotriose transport via ABC system | ATP [cytosol] + H2O [cytosol] + Maltotriose [extracellular space] -> ADP [cytosol] + H+ [cytosol] + Maltotriose [cytosol] + Phosphate [cytosol] | several | 3.6.3 | k79_5_40 or (k79_5_40 and k79_5_41) or (k79_41_25 and k79_5_40 and k79_5_41) | -
Maltose transport via ABC system | ATP [cytosol] + H2O [cytosol] + Maltose [extracellular space] -> ADP [cytosol] + H+ [cytosol] + Maltose [cytosol] + Phosphate [cytosol] | several | 3.6.3.19 | k79_41_25 or k79_5_40 or (k79_41_18 and k79_41_50) or (k79_41_25 and k79_41_5) or (k79_41_4 and k79_41_5) or (k79_5_40 and k79_5_41) or (k79_41_25 and k79_63_236 and k79_63_237) or (k79_5_40 and k79_5_41 and k79_5_43) | -
Maltose transport via PEP:Pyr PTS | Maltose [extracellular space] + Phosphoenolpyruvate [cytosol] -> Maltose 6'-phosphate [cytosol] + Pyruvate [cytosol] | several | - | k79_63_224 or k79_63_25 or (k79_63_224 and k79_63_25) | -
D-Malate transport (transport mechanism unknown - evidence from biolog data) | D-Malate [extracellular space] <-> D-Malate [cytosol] | several | - | - | -
Mannobiose transport via ABC transporter | ATP [cytosol] + H2O [cytosol] + Mannobiose (beta-1,4) [extracellular space] -> ADP [cytosol] + H+ [cytosol] + Mannobiose (beta-1,4) [cytosol] + Phosphate [cytosol] | several | - | k79_2_130 | -
Mannotriose transport via ABC transporter | ATP [cytosol] + H2O [cytosol] + Mannotriose (beta-1,4) [extracellular space] -> ADP [cytosol] + H+ [cytosol] + Mannotriose (beta-1,4) [cytosol] + Phosphate [cytosol] | several | - | k79_2_130 | -
D-mannose transport via PEP:Pyr PTS | D-Mannose [extracellular space] + Phosphoenolpyruvate [cytosol] -> D-Mannose 6-phosphate [cytosol] + Pyruvate [cytosol] | several | - | k79_63_224 or (k79_63_224 and k79_63_25) | -
Melibiose transport via ABC system (import) | ATP [cytosol] + H2O [cytosol] + Melibiose [extracellular space] -> ADP [cytosol] + H+ [cytosol] + Melibiose [cytosol] + Phosphate [cytosol] | several | - | k79_5_40 and k79_5_41 | -
D-methionine transport via ABC system | ATP [cytosol] + H2O [cytosol] + D-Methionine [extracellular space] -> ADP [cytosol] + H+ [cytosol] + D-Methionine [cytosol] + Phosphate [cytosol] | several | - | (k79_31_19 and k79_31_20 and k79_31_21) or (k79_61_332 and k79_61_359 and k79_61_360) | -
L-Methionine S-oxide transport via ABC system | ATP [cytosol] + H2O [cytosol] + L-Methionine Sulfoxide [extracellular space] -> ADP [cytosol] + H+ [cytosol] + L-Methionine Sulfoxide [cytosol] + Phosphate [cytosol] | several | - | k79_31_19 and k79_31_21 | -
L-Methionine R-oxide transport via ABC system | ATP [cytosol] + H2O [cytosol] + L-methionine-R-sulfoxide [extracellular space] -> ADP [cytosol] + H+ [cytosol] + L-methionine-R-sulfoxide [cytosol] + Phosphate [cytosol] | several | - | k79_31_19 and k79_31_21 | -
L methionine R oxide transport via ABC system | ATP [cytosol] + H2O [cytosol] + L methionine R oxide [extracellular space] -> ADP [cytosol] + H+ [cytosol] + L methionine R oxide [cytosol] + Phosphate [cytosol] | several | - | (k79_31_19 and k79_31_20 and k79_31_21) or (k79_61_332 and k79_61_359 and k79_61_360) | -
L methionine S oxide transport via ABC system | ATP [cytosol] + H2O [cytosol] + L Methionine S oxide [extracellular space] -> ADP [cytosol] + H+ [cytosol] + L Methionine S oxide [cytosol] + Phosphate [cytosol] | several | - | (k79_31_19 and k79_31_20 and k79_31_21) or (k79_61_332 and k79_61_359 and k79_61_360) | -
L-methionine transport via ABC system | ATP [cytosol] + H2O [cytosol] + L-Methionine [extracellular space] -> ADP [cytosol] + H+ [cytosol] + L-Methionine [cytosol] + Phosphate [cytosol] | several | - | k79_31_21 or k79_61_255 or k79_61_256 or k79_61_359 or k79_61_43 or (k79_31_19 and k79_31_21) or (k79_31_19 and k79_31_20 and k79_31_21) or (k79_61_332 and k79_61_359 and k79_61_360) | -
D-Mannitol 1-phosphate transport (transport mechanism unknown - evidence from biolog data) | D-Mannitol 1-phosphate [extracellular space] <-> D-Mannitol 1-phosphate [cytosol] | several | - | - | -
Mannitol transport via PEP:Pyr PTS | D-Mannitol [extracellular space] + Phosphoenolpyruvate [cytosol] -> D-Mannitol 1-phosphate [cytosol] + Pyruvate [cytosol] | several | - | k79_63_224 | -
Methanesulfonate transport via ABC system | ATP [cytosol] + H2O [cytosol] + Methanesulfonate [extracellular space] -> ADP [cytosol] + H+ [cytosol] + Methanesulfonate [cytosol] + Phosphate [cytosol] | several | - | k79_23_61 | -
Sodium proton antiporter (H:NA is 2) | 2 H+ [extracellular space] + Sodium [cytosol] -> 2 H+ [cytosol] + Sodium [extracellular space] | several | - | k79_63_273 | -
Nickel transport via ABC system | ATP [cytosol] + H2O [cytosol] + Nickel [extracellular space] -> ADP [cytosol] + H+ [cytosol] + Nickel [cytosol] + Phosphate [cytosol] | several | 3.6.3.24 | k79_31_20 or k79_49_21 or (k79_2_128 and k79_49_21 and k79_61_348) or (k79_61_349 and k79_61_351 and k79_61_352) | -
OXAt_1 | Oxalate [extracellular space] <-> Oxalate [cytosol] | several | - | - | -
L phenylalanine reversible transport via proton symport | H+ [extracellular space] + L-Phenylalanine [extracellular space] -> H+ [cytosol] + L-Phenylalanine [cytosol] | several | - | k79_5_147 or (k79_5_143 and k79_63_93) | -
Phosphate transport via ABC system | ATP [cytosol] + H2O [cytosol] + Phosphate [extracellular space] -> ADP [cytosol] + H+ [cytosol] + 2 Phosphate [cytosol] | several | 3.6.3.27 | k79_63_109 or k79_63_110 or k79_63_111 or (k79_63_109 and k79_63_110) or (k79_63_109 and k79_63_111) or (k79_63_109 and k79_63_110 and k79_63_111) or (k79_63_109 and k79_63_110 and k79_63_112) or (k79_63_109 and k79_63_110 and k79_63_111 and k79_63_112) | -
Propanoyl phosphate transport (transport mechanism unknown - evidence from biolog data) | Propanoyl phosphate [extracellular space] <-> Propanoyl phosphate [cytosol] | several | - | - | -
Diphosphate transport in via ABC system | ATP [cytosol] + H2O [cytosol] + Diphosphate [extracellular space] -> ADP [cytosol] + H+ [cytosol] + Phosphate [cytosol] + Diphosphate [cytosol] | several | - | k79_63_109 | -
Tripeptide Opp3 transport | ATP [cytosol] + H2O [cytosol] + Proline-histidine-glutamine tripeptide [extracellular space] -> ADP [cytosol] + H+ [cytosol] + Phosphate [cytosol] + Proline-histidine-glutamine tripeptide [cytosol] | several | - | k79_2_127 and k79_2_129 and k79_61_348 | -
L-proline transport via ABC system | ATP [cytosol] + H2O [cytosol] + L-Proline [extracellular space] -> ADP [cytosol] + H+ [cytosol] + Phosphate [cytosol] + L-Proline [cytosol] | several | - | k79_31_21 or k79_61_255 or k79_61_256 or k79_61_359 or k79_61_43 or (k79_31_20 and k79_31_21) | -
Putrescine transport via ABC system | ATP [cytosol] + H2O [cytosol] + Putrescine [extracellular space] -> ADP [cytosol] + H+ [cytosol] + Phosphate [cytosol] + Putrescine [cytosol] | several | 3.6.3.31 | k79_23_5 or k79_41_51 or k79_61_194 or k79_61_233 or k79_63_284 or (k79_23_49 and k79_36_33) | -
Agmatine/putrescine antiporter (periplasm) | Agmatine [periplasm] + Putrescine [cytosol] <-> Agmatine [cytosol] + Putrescine [periplasm] | several | - | k79_5_143 | -
Riboflavin transport in via proton symport | H+ [extracellular space] + Riboflavin C17H20N4O6 [extracellular space] -> H+ [cytosol] + Riboflavin C17H20N4O6 [cytosol] | several | - | k79_36_99 and k79_61_233 | -
L-Rhamnose transport (transport mechanism unknown - evidence from biolog data) | L-Rhamnose [extracellular space] <-> L-Rhamnose [cytosol] | several | - | - | -
L-rhamnose transport (ATP-dependent) | ATP [cytosol] + H2O [cytosol] + L-Rhamnose [extracellular space] -> ADP [cytosol] + H+ [cytosol] + Phosphate [cytosol] + L-Rhamnose [cytosol] | several | - | k79_2_127 and k79_2_128 and k79_49_19 and k79_49_22 | -
Tripeptide transport | ATP [cytosol] + H2O [cytosol] + Serine-glutamine-glycine tripeptide [extracellular space] -> ADP [cytosol] + H+ [cytosol] + Phosphate [cytosol] + Serine-glutamine-glycine tripeptide [cytosol] | several | - | k79_2_127 and k79_2_129 and k79_61_348 | -
L-serine transport via ABC system (periplasm) | ATP [cytosol] + H2O [cytosol] + L-Serine [periplasm] -> ADP [cytosol] + H+ [cytosol] + Phosphate [cytosol] + L-Serine [cytosol] | several | - | k79_23_25 and k79_23_26 and k79_23_27 and k79_23_28 and k79_23_29 | -
L serine reversible transport via proton symport | H+ [extracellular space] + L-Serine [extracellular space] -> H+ [cytosol] + L-Serine [cytosol] | several | - | k79_5_143 or k79_5_147 | -
SKMt2 | H+ [extracellular space] + Shikimate [extracellular space] -> H+ [cytosol] + Shikimate [cytosol] | several | - | k79_5_139 | -
Siderophore Mediated Iron Acquisition: Staphyloferrin A transport via ABC | ATP [cytosol] + H2O [cytosol] + Iron bound extracellular staphyloferrin B [extracellular space] -> ADP [cytosol] + Fe2+ [cytosol] + H+ [cytosol] + Phosphate [cytosol] + Staphyloferrin B [cytosol] | several | - | k79_2_110 | -
STFRNBt | Staphyloferrin B [cytosol] -> Staphyloferrin B [extracellular space] | several | - | - | -
Siderophore Mediated Iron Acquisition: Staphyloferrin B transport via ABC | ATP [cytosol] + H2O [cytosol] + Iron bound extracellular staphyloferrin A [extracellular space] -> ADP [cytosol] + Fe2+ [cytosol] + H+ [cytosol] + Phosphate [cytosol] + Staphyloferrin A [cytosol] | several | - | k79_2_110 | -
Siderophore Mediated Iron Acquisition: Staphyloferrin A export | ATP [cytosol] + H2O [cytosol] + Staphyloferrin A [cytosol] -> ADP [cytosol] + H+ [cytosol] + Phosphate [cytosol] + Staphyloferrin A [extracellular space] | several | - | k79_2_110 | -
Spermidine transport via ABC system | ATP [cytosol] + H2O [cytosol] + Spermidine [extracellular space] -> ADP [cytosol] + H+ [cytosol] + Phosphate [cytosol] + Spermidine [cytosol] | several | 3.6.3.31 | k79_23_5 or k79_41_51 or k79_61_233 or (k79_23_49 and k79_36_33) | -
Sucrose ABC transporter (periplasm) | ATP [cytosol] + H2O [cytosol] + Sucrose [periplasm] -> ADP [cytosol] + H+ [cytosol] + Phosphate [cytosol] + Sucrose [cytosol] | several | - | k79_41_25 and k79_5_41 and k79_63_236 | -
Sucrose transport via PEP:Pyr PTS | Phosphoenolpyruvate [cytosol] + Sucrose [extracellular space] -> Pyruvate [cytosol] + Sucrose 6-phosphate [cytosol] | several | - | k79_63_224 or k79_63_25 or (k79_63_224 and k79_63_25) | -
Sulfate transport via ABC system | ATP [cytosol] + H2O [cytosol] + Sulfate [extracellular space] -> ADP [cytosol] + H+ [cytosol] + Phosphate [cytosol] + Sulfate [cytosol] | several | 3.6.3.25 | k79_2_132 or k79_36_86 or k79_49_50 | -
Sulfur diffusion | Sulfur [extracellular space] <-> Sulfur [cytosol] | several | - | none (spontaneous) | -
Tartrate/succinate antiporter | Succinate [cytosol] + L-tartrate [extracellular space] <-> Succinate [extracellular space] + L-tartrate [cytosol] | several | - | - | -
Taurine transport via ABC system | ATP [cytosol] + H2O [cytosol] + Taurine [extracellular space] -> ADP [cytosol] + H+ [cytosol] + Phosphate [cytosol] + Taurine [cytosol] | several | 3.6.3.36 | k79_23_61 or k79_42_14 or k79_61_194 | -
Thiamine transport via ABC system | ATP [cytosol] + H2O [cytosol] + Thiamin [extracellular space] -> ADP [cytosol] + H+ [cytosol] + Phosphate [cytosol] + Thiamin [cytosol] | several | - | k79_31_3 and k79_36_86 | -
L threonine reversible transport via proton symport | H+ [extracellular space] + L-Threonine [extracellular space] -> H+ [cytosol] + L-Threonine [cytosol] | several | - | k79_5_147 | -
Trehalose  transport via ABC system | ATP [cytosol] + H2O [cytosol] + Trehalose [extracellular space] -> ADP [cytosol] + H+ [cytosol] + Phosphate [cytosol] + Trehalose [cytosol] | several | - | k79_5_40 or (k79_41_25 and k79_41_5) | -
Trehalose transport via PEP:Pyr PTS | Phosphoenolpyruvate [cytosol] + Trehalose [extracellular space] -> Pyruvate [cytosol] + Alpha,alpha'-Trehalose 6-phosphate [cytosol] | several | 2.7.1.69 | k79_63_224 | -
L tryptophan reversible transport via proton symport | H+ [extracellular space] + L-Tryptophan [extracellular space] -> H+ [cytosol] + L-Tryptophan [cytosol] | several | - | k79_5_143 or k79_5_147 | -
Thiosulfate transport via ABC system | ATP [cytosol] + H2O [cytosol] + Thiosulfate [extracellular space] -> ADP [cytosol] + H+ [cytosol] + Phosphate [cytosol] + Thiosulfate [cytosol] | several | 3.6.3.25 | k79_2_132 | -
L tyrosine reversible transport via proton symport | H+ [extracellular space] + L-Tyrosine [extracellular space] -> H+ [cytosol] + L-Tyrosine [cytosol] | several | - | k79_5_143 or k79_5_147 | -
Urate permease | H+ [extracellular space] + Urate [extracellular space] -> H+ [cytosol] + Urate [cytosol] | several | - | k79_61_126 | -
Uracil transport in via proton symport | H+ [extracellular space] + Uracil [extracellular space] -> H+ [cytosol] + Uracil [cytosol] | several | - | k79_36_72 or k79_61_198 | -
L-valine transport via ABC system | ATP [cytosol] + H2O [cytosol] + L-Valine [extracellular space] -> ADP [cytosol] + H+ [cytosol] + Phosphate [cytosol] + L-Valine [cytosol] | several | - | k79_61_255 or k79_61_256 or k79_61_359 or k79_61_43 or (k79_23_25 and k79_23_26 and k79_23_27 and k79_23_28 and k79_23_29) | -
L valine reversible transport via proton symport | H+ [extracellular space] + L-Valine [extracellular space] -> H+ [cytosol] + L-Valine [cytosol] | several | - | k79_61_342 or (k79_61_179 and k79_61_180) | -
Xanthine transport in via proton symport | H+ [extracellular space] + Xanthine [extracellular space] -> H+ [cytosol] + Xanthine [cytosol] | several | - | k79_61_126 | -
Xylotriose ABC transport | ATP [cytosol] + H2O [cytosol] + Xylotriose [extracellular space] -> ADP [cytosol] + H+ [cytosol] + Phosphate [cytosol] + Xylotriose [cytosol] | several | - | k79_61_121 | -
Oligo-xylan ABC transport | ATP [cytosol] + H2O [cytosol] + Xylan (4 backbone units, 1 glcur side chain) [extracellular space] -> ADP [cytosol] + H+ [cytosol] + Phosphate [cytosol] + Xylan (4 backbone units, 1 glcur side chain) [cytosol] | several | - | k79_61_121 or (k79_2_127 and k79_2_128 and k79_49_19) | -
Xylobiose ABC transport | ATP [cytosol] + H2O [cytosol] + Xylobiose [extracellular space] -> ADP [cytosol] + H+ [cytosol] + Phosphate [cytosol] + Xylobiose [cytosol] | several | - | k79_61_121 | -
D-xylose transport via ABC system | ATP [cytosol] + H2O [cytosol] + D-Xylose [extracellular space] -> ADP [cytosol] + H+ [cytosol] + Phosphate [cytosol] + D-Xylose [cytosol] | several | - | k79_36_86 or k79_61_121 or (k79_2_127 and k79_2_128 and k79_49_19) | -
D-xylose transport in via proton symport | H+ [extracellular space] + D-Xylose [extracellular space] -> H+ [cytosol] + D-Xylose [cytosol] | several | - | k79_41_51 or k79_5_16 | -
Facilitated diffusion | Folate [extracellular space] -> Folate [cytosol] | several | - | k79_36_99 and k79_61_233 | -
Acetoin transport via ABC system | R Acetoin [extracellular space] + ATP [cytosol] + H2O [cytosol] -> R Acetoin [cytosol] + ADP [cytosol] + H+ [cytosol] + Phosphate [cytosol] | several | - | k79_61_230 or (k79_44_151 and k79_61_322 and k79_61_324) | -
Acetoin efflux  via ABC system | R Acetoin [cytosol] + ATP [cytosol] + H2O [cytosol] -> R Acetoin [extracellular space] + ADP [cytosol] + H+ [cytosol] + Phosphate [cytosol] | several | - | k79_44_151 and k79_61_322 and k79_61_324 | -
Cadminum transport out via antiport | Cadmium [cytosol] + H+ [extracellular space] + Potassium [extracellular space] -> Cadmium [extracellular space] + H+ [cytosol] + Potassium [cytosol] | several | - | k79_49_43 | -
Potassium transport via uniport (facilitated diffusion) | Potassium [extracellular space] <-> Potassium [cytosol] | several | - | k79_36_50 | -
Ammonium transport out via K+ antiport | Potassium [cytosol] + Ammonium [extracellular space] -> Potassium [extracellular space] + Ammonium [cytosol] | several | - | k79_63_272 | -
Potassium ABC transporter | ATP [cytosol] + H2O [cytosol] + Potassium [extracellular space] -> ADP [cytosol] + H+ [cytosol] + Potassium [cytosol] + Phosphate [cytosol] | several | 3.6.3.10, 3.6.3.12 | k79_5_118 | -
Zinc transport out via antiport | H+ [extracellular space] + Potassium [extracellular space] + Zinc [cytosol] -> H+ [cytosol] + Potassium [cytosol] + Zinc [extracellular space] | several | - | k79_49_43 | -
Zinc transport via ABC system | ATP [cytosol] + H2O [cytosol] + Zinc [extracellular space] -> ADP [cytosol] + H+ [cytosol] + Phosphate [cytosol] + Zinc [cytosol] | several | 3.6.3.5 | k79_49_50 or k79_5_118 or k79_61_147 or k79_61_148 or k79_61_61 or (k79_61_146 and k79_61_147) or (k79_61_349 and k79_61_351 and k79_61_352) | -
Choline transport via ABC system | ATP [cytosol] + Choline [extracellular space] + H2O [cytosol] -> ADP [cytosol] + Choline [cytosol] + H+ [cytosol] + Phosphate [cytosol] | several | - | k79_2_110 or k79_36_71 or k79_44_151 | -
T00114b | ATP [cytosol] + Choline [cytosol] + H2O [cytosol] -> ADP [cytosol] + Choline [extracellular space] + H+ [cytosol] + Phosphate [cytosol] | several | - | - | -
Cobalt (Co+2) transport via diffusion (extracellular to cytoplasm) | Co2+ [cytosol] <-> Co2+ [extracellular space] | several | - | k79_36_3 | -
Cobalt transport via ABC system | ATP [cytosol] + Co2+ [extracellular space] + H2O [cytosol] -> ADP [cytosol] + Co2+ [cytosol] + H+ [cytosol] + Phosphate [cytosol] | several | - | k79_36_99 or k79_61_233 or k79_61_76 or (k79_61_349 and k79_61_351 and k79_61_352) | -
Copper transport via ABC system | ATP [cytosol] + Copper [extracellular space] + H2O [cytosol] -> ADP [cytosol] + Copper [cytosol] + H+ [cytosol] + Phosphate [cytosol] | several | 3.6.3.4 | k79_65_59 | -
Copper export via ATPase | ATP [cytosol] + Copper [cytosol] + H2O [cytosol] -> ADP [cytosol] + Copper [extracellular space] + H+ [cytosol] + Phosphate [cytosol] | several | 3.6.3.4 | k79_65_59 | -
Magnesium transport via ABC system | ATP [cytosol] + H2O [cytosol] + Magnesium [extracellular space] -> ADP [cytosol] + H+ [cytosol] + Magnesium [cytosol] + Phosphate [cytosol] | several | 3.6.3.2 | k79_36_3 | -
Magnesium transport in/out via permease (no H+) | Magnesium [cytosol] <-> Magnesium [extracellular space] | several | - | k79_36_3 | -
Manganese transport via ABC system | ATP [cytosol] + H2O [cytosol] + Manganese [extracellular space] -> ADP [cytosol] + H+ [cytosol] + Manganese [cytosol] + Phosphate [cytosol] | several | 3.6.3.35 | k79_42_27 or k79_49_50 or (k79_61_146 and k79_61_147) or (k79_61_147 and k79_61_148) | -
T0034b | ATP [cytosol] + H2O [cytosol] + Manganese [cytosol] -> ADP [cytosol] + H+ [cytosol] + Manganese [extracellular space] + Phosphate [cytosol] | several | 3.6.3.35 | k79_61_148 | -
Manganese transport in via proton symport | H+ [extracellular space] + Manganese [extracellular space] -> H+ [cytosol] + Manganese [cytosol] | several | - | k79_44_7 | -
Mn2t | 2 H+ [extracellular space] + Manganese [cytosol] -> 2 H+ [cytosol] + Manganese [extracellular space] | several | - | k79_44_7 | -
Molybdate transport via ABC system | ATP [cytosol] + H2O [cytosol] + Molybdate [extracellular space] -> ADP [cytosol] + H+ [cytosol] + Molybdate [cytosol] + Phosphate [cytosol] | several | 3.6.3.29 | k79_23_49 and k79_63_154 | -
T06232b | ATP [cytosol] + H2O [cytosol] + Molybdate [cytosol] -> ADP [cytosol] + H+ [cytosol] + Molybdate [extracellular space] + Phosphate [cytosol] | several | 3.6.3.29 | k79_23_49 and k79_63_154 | -
D-ribose transport via ABC system | ATP [cytosol] + H2O [cytosol] + D-Ribose [extracellular space] -> ADP [cytosol] + H+ [cytosol] + Phosphate [cytosol] + D-Ribose [cytosol] | several | 3.6.3.17 | k79_44_151 or k79_61_104 or k79_61_76 or (k79_41_18 and k79_41_50) or (k79_41_25 and k79_41_5) or (k79_41_25 and k79_63_236 and k79_63_237) | -
D ribose transport out via ABC system | ATP [cytosol] + H2O [cytosol] + D-Ribose [cytosol] -> ADP [cytosol] + H+ [cytosol] + Phosphate [cytosol] + D-Ribose [extracellular space] | several | - | k79_61_76 | -

Subsystem: Transport